Flavonoid, isoflavonoid, and polyphenol metabolism in Cutibacterium acnes HL078PA1
Subsystem of AGORA2 Cutibacterium acnes HL078PA1, a genome-scale metabolic model of Cutibacterium acnes HL078PA1, version 2.01. It holds 17 reactions and 17 genes.

1. S-Adenosyl-L-methionine:zymosterol C-methyltransferase (AMZMT)
   S-Adenosyl-L-methionine + zymosterol <-> S-Adenosyl-L-homocysteine + Fecosterol + H+  (cytosol)
   Genes: WP_002516154.1 or HMPREF9569_RS00940

2. S-Adenosyl-L-methionine: Cycloartenol Methyltransferase (CARTNLMT)
   S-Adenosyl-L-methionine + Cycloartenol <-> 24-Methylenecycloartanol + S-Adenosyl-L-homocysteine + H+  (cytosol)
   Genes: HMPREF9569_RS00940 or WP_002516154.1

3. Deoxylimonate A-ring-lactonohydrolase (DOLH)
   Deoxylimonate + H2O <-> Deoxylimononic acid D-ring-lactone + H+  (cytosol)
   Genes: WP_002543775.1 or HMPREF9569_RS05415 or WP_002520207.1 or HMPREF9569_RS01385 or HMPREF9569_RS01380

4. Gamma-Coniceine reductase (GCNCNR)
   gamma-Coniceine + NADPH <-> Coniine + NADP+  (cytosol)
   Genes: WP_002525094.1

5. hydroxycinnamoyl-CoA:anthocyanidin 3,5-diglucoside 5-O-glucoside-6-O-hydroxycinnamoyltransferase (HCCOAHCLT)
   Caffeoyl-CoA + Pelargonidin 3,5-di-beta-D-glucoside <-> CoA + H+ + Pelargonidin 3-glucoside 5-caffeoylglucoside  (cytosol)
   Genes: HMPREF9569_RS10270 or HMPREF9569_RS02880

6. hydroxycinnamoyl-CoA:anthocyanidin 3,5-diglucoside 5-O-glucoside-6-O-hydroxycinnamoyltransferase (HCCOAHCMLT)
   Caffeoyl-CoA + Delphinidin 3,5-diglucoside <-> CoA + Delphinidin 3-glucoside 5-caffoyl-glucoside + H+  (cytosol)
   Genes: HMPREF9569_RS10270 or HMPREF9569_RS02880

7. hydroxycinnamoyl-CoA:anthocyanidin 3,5-diglucoside 5-O-glucoside-6-O-hydroxycinnamoyltransferase (HCCOAHCT)
   4-coumaroyl-CoA(4-) + Pelargonidin 3,5-di-beta-D-glucoside <-> Pelargonidin 3-O-beta-D-glucoside 5-O-(6-coumaroyl-beta-D-glucoside) + CoA  (cytosol)
   Genes: HMPREF9569_RS10270 or HMPREF9569_RS02880

8. hydroxycinnamoyl-CoA:anthocyanidin 3,5-diglucoside 5-O-glucoside-6-O-hydroxycinnamoyltransferase (HCLCOAHCT)
   4-coumaroyl-CoA(4-) + Delphinidin 3,5-diglucoside <-> Delphinidin 3-O-beta-D-glucoside 5-O-(6-coumaroyl-beta-D-glucoside) + CoA  (cytosol)
   Genes: HMPREF9569_RS02880 or HMPREF9569_RS10270

9. hydroxycinnamoyl-CoA:anthocyanidin 3,5-diglucoside 5-O-glucoside-6-O-hydroxycinnamoyltransferase (HCMLCOAHCLT)
   Caffeoyl-CoA + Cyanin <-> Cyanidin 3-glucoside 5-caffeoylglucoside + CoA + H+  (cytosol)
   Genes: HMPREF9569_RS02880 or HMPREF9569_RS10270

10. hydroxycinnamoyl-CoA:anthocyanidin 3,5-diglucoside 5-O-glucoside-6-O-hydroxycinnamoyltransferase (HCMLCOAHCT)
   4-coumaroyl-CoA(4-) + Cyanin <-> Cyanidin 3-O-beta-D-glucoside 5-O-(6-coumaroyl-beta-D-glucoside) + CoA  (cytosol)
   Genes: HMPREF9569_RS10270 or HMPREF9569_RS02880

11. 2-hydroxy-2,3-dihydrodaidzein:NADP+ 2-oxidoreductase (HDHOR)
   2-Hydroxydihydrodaidzein + NADP+ <-> 2-Hydroxydaidzein + H+ + NADPH  (cytosol)
   Genes: WP_002543565.1

12. Malonyl-CoA:anthranilate N-malonyltransferase (MCOAMT)
   anthranilate + Malonyl-CoA <-> CoA + N-Malonylanthranilate  (cytosol)
   Genes: WP_002515195.1 or HMPREF9569_RS01550

13. (R)-mandelate:NAD+ 2-oxidoreductase (MNDLTOR)
   NAD+ + (R)-Mandelate <-> Benzoylformate + H+ + NADH  (cytosol)
   Genes: HMPREF9569_RS09270 or WP_011183651.1

14. (R)-(+)-Citronellal:NAD+ Oxidoreductase (RCTRNLOR)
   H2O + NAD+ + (R)-(+)-Citronellal <-> Citronellate + 2 H+ + NADH  (cytosol)
   Genes: WP_011183651.1 or HMPREF9569_RS09270

15. (S)-(-)-Citronellal:NAD+ Oxidoreductase (SCTRNLOR)
   H2O + NAD+ + (S)-3,7-Dimethyloct-6-enal <-> Citronellate + 2 H+ + NADH  (cytosol)
   Genes: WP_011183651.1 or HMPREF9569_RS09270

16. violaxanthin-neoxanthin isomerase (epoxide-opening) (VXNTHNNI)
   Violaxanthin <-> Neoxanthin  (cytosol)
   Genes: HMPREF9569_RS09480 or WP_002517204.1

17. violaxanthin-neoxanthin isomerase (epoxide-opening) (VXTHNNXI)
   9-cis-Neoxanthin <-> 9-cis-Violaxanthin  (cytosol)
   Genes: WP_002517204.1 or HMPREF9569_RS09480